Porphyrin and chlorophyll metabolism in Campylobacter jejuni subsp. jejuni 81116
Subsystem of 407148.6 (emmamglass/PATHGENN), a genome-scale metabolic model of Campylobacter jejuni subsp. jejuni 81116. It holds 14 reactions and 17 genes.
The model file names no subsystems; reactions are grouped by the subsystem or pathway that their identifiers have in BiGG, VMH, KEGG or MetaCyc, so a group may be only a fragment of its pathway.
Gene identifiers with a prefix, such as msd:MYSTI_00116, appear to be sequence matches in KEGG and can belong to other species.

- 4 Fe2+ + O2 + 4 H+ ⇌ 4 fe3 + 2 H2O in the cytosol. Ferroxidase, Iron Ii:Oxygen Oxidoreductase (EC 1.16.3.1), encoded by msd:MYSTI_00116 or saci:Sinac_7157.
- Precorrin 4 + S-Adenosyl-L-methionine ⇌ Precorrin 5 + S-Adenosyl-homocysteine + H+ in the cytosol. S-adenosyl-L-methionine:precorrin-4 C11 methyltransferase (EC 2.1.1.133), encoded by tme:Tmel_0702.
- Cobalt-precorrin 4 + S-Adenosyl-L-methionine ⇌ Cobalt-precorrin 5 + S-Adenosyl-homocysteine in the cytosol. Precorrin-4 C11-Methyltransferase (EC 2.1.1.133), encoded by tme:Tmel_0702.
- Cobalt-precorrin 5B + S-Adenosyl-L-methionine ⇌ Cobalt-precorrin 6 + S-Adenosyl-homocysteine + H+ in the cytosol. S-Adenosyl-L-Methionine:Cobalt-Precorrin-5B (C1)-Methyltransferase (EC 2.1.1.195), encoded by fpa:FPR_29210 or pth:PTH_0951 or fpr:FP2_02770.
- Co2+ + Sirohydrochlorin ⇌ Cobalt-precorrin 2 + 2 H+ in the cytosol. Anaerobic Cobalt Chelatase (EC 4.99.1.3), encoded by kal:KALB_1452.
- UroporphyrinogenI + 4 H+ → CoproporphyrinogenI + 4 CO2 in the cytosol. RXN-10642 (EC 4.1.1.37), encoded by cju:C8J_1186.
- Mg + Protoporphyrin + H2O + ATP ⇌ Mg-protoporphyrin IX + ADP + Phosphate + 3 H+ in the cytosol. Magnesium-protoporphyrin IX chelatase (EC 6.6.1.1), encoded by psyt:DSAG12_03498.
- Protoporphyrin + Fe2+ ⇌ Heme + 2 H+ in the cytosol. FCLT (EC 4.99.1.1), encoded by cju:C8J_0467.
- L-Glutamate1-semialdehyde ⇌ 5-Aminolevulinate in the cytosol. (S)-4-Amino-5-oxopentanoate 4,5-aminomutase (EC 5.4.3.8), encoded by cju:C8J_0800.
- 2 5-Aminolevulinate → 2 H2O + H+ + Porphobilinogen in the cytosol. 5-Aminolevulinate hydro-lyase(adding 5-aminolevulinate and (EC 4.2.1.24), encoded by cju:C8J_0932.
- 4 Porphobilinogen + H2O → Hydroxymethylbilane + 4 NH3 in the cytosol. (4-[2-carboxyethyl]-3-[carboxymethyl]pyrrol-2-yl)methyltransferase (hydrolysing) (EC 2.5.1.61, 4.3.1.8), encoded by cju:C8J_0506.
- Hydroxymethylbilane ⇌ UroporphyrinogenIII + H2O in the cytosol. Hydroxymethylbilane hydro-lyase(cyclizing) (EC 4.2.1.75), encoded by cjj:CJJ81176_1098.
- 4 H+ + UroporphyrinogenIII → 4 CO2 + CoproporphyrinogenIII in the cytosol. Uroporphyrinogen Iii Decarboxylase (EC 4.1.1.37), encoded by cju:C8J_1186.
- CoproporphyrinogenIII + 2 S-Adenosyl-L-methionine ⇌ 2 L-Methionine + ProtoporphyrinogenIX + 2 5'-Deoxyadenosine + 2 CO2 in the cytosol. Coproporphyrinogen-Iii:S-Adenosyl-L-Methionine Oxidoreductase(Decarboxylating) (EC 1.3.98.3, 1.3.99.22), encoded by cju:C8J_0929 or ccf:YSQ_02505 or ccoh:SAMEA4530647_0698.